Steroid metabolism in Homo sapiens
Subsystem of blankName (saracardoso/Metabolic_Models), a genome-scale metabolic model of Homo sapiens. It holds 73 reactions and 92 genes.

1. MAR01644, EC 4.2.1.107
   3alpha,7alpha,12alpha-trihydroxy-5beta-cholest-24-enoyl-CoA + H2O => (24R,25R)3alpha,7alpha,12alpha,24-tetrahydroxy-5beta-cholestanoyl-CoA  (mitochondria)
   Genes: ACAA1 and EHHADH and HSD17B4
   Evidence: PMID 10709654
   KEGG R04813

2. MAR01651, EC 1.1.1.35, 1.1.1.211
   (24R,25R)3alpha,7alpha,12alpha,24-tetrahydroxy-5beta-cholestanoyl-CoA + NAD+ <=> 3alpha,7alpha,12alpha-trihydroxy-5beta-24-oxocholestanoyl-CoA + H+ + NADH  (mitochondria)
   Genes: HSD17B10 and HADHA and HADH
   Evidence: PMID 10709654
   KEGG R04812

3. MAR01920, EC 3.1.6.2
   cholesterol-sulfate + H2O => cholesterol + H+ + sulfate  (cytosol)
   Genes: STS
   Evidence: PMID 1606923, 10049998
   KEGG R08941; MetaNetX MNXR104607, MNXR112432 Closed in the default model.

4. MAR01924
   cholesterol + STAR => cholesterol-STAR  (cytosol)
   Genes: STARD7 or STARD8 or STARD13 or STAR or STARD9 or STARD4 or STARD5 or STARD6 or STARD10
   Evidence: PMID 15897605 Closed in the default model.

5. MAR01926
   cholesterol-STAR => cholesterol + STAR  (mitochondria)
   Evidence: PMID 16973755 Closed in the default model.

6. MAR01927, EC 1.14.13.-
   cholesterol + H+ + NADPH + O2 => 22beta-hydroxycholesterol + H2O + NADP+  (mitochondria)
   Genes: COQ6 or CYP2E1 or CYP4V2
   Evidence: PMID 9578606, 3024157
   KEGG R02723; MetaNetX MNXR107692, MNXR124738 Closed in the default model.

7. MAR01928, EC 1.14.15.16
   22beta-hydroxycholesterol + H+ + NADPH + O2 => 20alpha,22beta dihydroxycholesterol + H2O + NADP+  (mitochondria)
   Genes: CYP11A1
   Evidence: PMID 3024157, 9578606
   KEGG R04855; MetaNetX MNXR109168, MNXR124740 Closed in the default model.

8. MAR01929, EC 1.14.15.16
   20alpha,22beta dihydroxycholesterol + H+ + NADPH + O2 => 2 H2O + isocaproic-aldehyde + NADP+ + pregnenolone  (mitochondria)
   Genes: CYP11A1
   Evidence: PMID 9578606, 3024157
   KEGG R03933; MetaNetX MNXR108536 Closed in the default model.

9. MAR07935, EC 1.14.15.6
   cholesterol + H+ + NADPH + 2 O2 => 2 H2O + isocaproic-aldehyde + NADP+ + pregnenolone  (mitochondria)
   Genes: CYP11A1
   MetaNetX MNXR102249

10. Formation of 21-hydroxypregnenolone, EC 1.14.99.10
   H+ + NADPH + O2 + pregnenolone => 21-hydroxypregnenolone + H2O + NADP+  (cytosol)
   Genes: CYP21A2
   KEGG R03784; MetaNetX MNXR108421 Closed in the default model.

11. Formation of 11-deoxycorticosterone, EC 1.1.1.145, 5.3.3.1
   21-hydroxypregnenolone + NAD+ => 11-deoxycorticosterone + H+ + NADH  (cytosol)
   Genes: HSD3B1 or HSD3B2
   KEGG R04163; MetaNetX MNXR108701 Closed in the default model.

12. MAR01948, EC 1.14.99.10
   17alpha-hydroxypregnenolone + H+ + NADPH + O2 => 17alpha,21-dihydroxypregnenolone + H2O + NADP+  (cytosol)
   Genes: CYP21A2
   KEGG R04675; MetaNetX MNXR109038 Closed in the default model.

13. MAR01949, EC 1.1.1.145, 5.3.3.1
   17alpha,21-dihydroxypregnenolone + NAD+ => 11-deoxycortisol + H+ + NADH  (cytosol)
   Genes: HSD3B1 or HSD3B2
   KEGG R04849; MetaNetX MNXR109163 Closed in the default model.

14. MAR01990, EC 1.14.99.10
   cortisol + H2O + NADP+ => 21-deoxycortisol + H+ + NADPH + O2  (cytosol)
   Genes: CYP21A2
   KEGG R02838; MetaNetX MNXR107766 Closed in the default model.

15. MAR01991, EC 1.14.99.9
   21-deoxycortisol + H2O + NADP+ => 11beta-hydroxyprogesterone + H+ + NADPH + O2  (cytosol)
   Genes: CYP17A1
   KEGG R04852; MetaNetX MNXR109165 Closed in the default model.

16. MAR01992, EC 1.14.99.10
   11beta-hydroxyprogesterone + H+ + NADPH + O2 => corticosterone + H2O + NADP+  (cytosol)
   Genes: CYP21A2
   KEGG R03849; MetaNetX MNXR108474

17. MAR02003, EC 1.1.1.213
   3alpha-hydroxy-5alpha-pregnan-20-one + NADP+ <=> 5alpha-pregnane-3,20-dione + H+ + NADPH  (cytosol)
   Genes: AKR1C2 or AKR1C1 or AKR1C3 or AKR1C4
   KEGG R08957; MetaNetX MNXR110839

18. MAR02002, EC 1.3.1.30
   5alpha-pregnane-3,20-dione + NADP+ <=> H+ + NADPH + progesterone  (cytosol)
   Genes: SRD5A3 or SRD5A1 or SRD5A2
   Rhea 21955, 21952; KEGG R02208; MetaNetX MNXR107374

19. MAR01993, EC 1.14.15.4
   H+ + NADPH + O2 + progesterone => 11beta-hydroxyprogesterone + H2O + NADP+  (cytosol)
   Genes: CYP11B1 or CYP11B2
   KEGG R02218; MetaNetX MNXR107383

20. MAR02007, EC 1.14.99.10
   H+ + NADPH + O2 + progesterone => 11-deoxycorticosterone + H2O + NADP+  (cytosol)
   Genes: CYP21A2
   Evidence: PMID 3487786, 3038528
   MetaNetX MNXR123737

21. MAR07976
   H+ + NADPH + progesterone => 20alpha-hydroxy-4-pregnen-3-one + NADP+  (cytosol)
   Genes: AKR1C1
   KEGG R02209; MetaNetX MNXR95667

22. MAR10066
   20alpha-hydroxy-4-pregnen-3-one + NAD+ => H+ + NADH + progesterone  (cytosol)
   Genes: AKR1C1
   Evidence: PMID 11013348, 6935192, 10557352, 8172618
   KEGG R02207 Closed in the default model.

23. MAR02004, EC 1.1.1.50
   5alpha-pregnane-3,20-dione + H+ + NADH <=> allopregnanolone + NAD+  (cytosol)
   Genes: AKR1C4
   Evidence: PMID 12416991
   MetaNetX MNXR103630

24. MAR02005, EC 1.14.99.10
   allopregnanolone + H+ + NADH + O2 => 21-hydroxyallopregnanolone + H2O + NAD+  (cytosol)
   Genes: CYP21A2
   Evidence: PMID 12376740
   MetaNetX MNXR103631

25. MAR02009, EC 1.14.15.4
   11-deoxycorticosterone + H+ + NADPH + O2 => corticosterone + H2O + NADP+  (mitochondria)
   Genes: CYP11B1 or CYP11B2
   Evidence: PMID 2592361, 1741400
   MetaNetX MNXR124770 Closed in the default model.

26. MAR02010, EC 1.14.15.5
   corticosterone + H+ + NADPH + O2 => 18-hydroxycorticosterone + H2O + NADP+  (mitochondria)
   Genes: CYP11B2
   Evidence: PMID 2592361, 2256920
   MetaNetX MNXR124768 Closed in the default model.

27. MAR02011, EC 1.14.15.5
   18-hydroxycorticosterone + H+ + NADPH + O2 => aldosterone + 2 H2O + NADP+  (mitochondria)
   Genes: CYP11B2
   Evidence: PMID 2592361, 2256920
   MetaNetX MNXR124766 Closed in the default model.

28. MAR04766, EC 2.4.1.17
   bilirubin + 2 UDP-glucuronate => bilirubin-bisglucuronoside + 2 UDP  (endoplasmic reticulum)
   Genes: UGT2B10 or UGT2A3 or UGT2B28 or UGT3A1 or UGT2B4 or UGT1A6 or UGT3A2 or UGT2B7 or UGT2A1 or UGT2B15 or UGT2B17 or UGT2B11 or UGT1A5 or UGT1A9 or UGT1A1 or UGT1A8 or UGT1A10 or UGT1A3 or UGT1A7 or UGT1A4
   Evidence: PMID 10575553, 12920162, 16399341
   KEGG R02389; MetaNetX MNXR105097, MNXR107483 Closed in the default model.

29. MAR06795, EC 1.11.1.8
   2 3,5-diiodo-L-tyrosine + H2O2 => dehydroalanine + 2 H2O + thyroxine  (cytosol)
   Genes: TPO
   KEGG R03208; MetaNetX MNXR108021 Closed in the default model.

30. MAR06796, EC 1.11.1.8
   3,5-diiodo-L-tyrosine + 3-iodo-L-tyrosine + H2O2 => dehydroalanine + 2 H2O + triiodothyronine  (cytosol)
   Genes: TPO

31. MAR07930, EC 5.3.3.1
   NAD+ + pregnenolone => H+ + NADH + progesterone  (cytosol)
   Genes: HSD3B1 or HSD3B2
   KEGG R02216; MetaNetX MNXR100726 Closed in the default model.

32. MAR07934, EC 1.14.15.5
   11-deoxycorticosterone + H+ + NADPH + 2 O2 => aldosterone + 2 H2O + NADP+  (mitochondria)
   Genes: CYP11B2
   MetaNetX MNXR102252

33. MAR07936, EC 1.14.99.9
   17alpha-hydroxypregnenolone + H+ + NADPH + 0.5 O2 => acetaldehyde + dehydroepiandrosterone + H2O + NADP+  (endoplasmic reticulum)
   Genes: CYP17A1
   MetaNetX MNXR102254 Closed in the default model.

34. MAR07954, EC 5.3.3.1
   dehydroepiandrosterone + NAD+ => 4-androstene-3,17-dione + H+ + NADH  (endoplasmic reticulum)
   Genes: HSD3B1 or HSD3B2
   KEGG R01837; MetaNetX MNXR100727 Closed in the default model.

35. MAR07940
   4-androstene-3,17-dione + NADPH + 2 O2 => estrone + formate + 2 H2O + NADP+  (endoplasmic reticulum)
   Genes: CYP3A43 or CYP2D6 or CYP3A5 or CYP2C18 or CYP2E1 or CYP2J2 or CYP19A1 or CYP1B1 or CYP2C9 or CYP2C8 or CYP1A1 or CYP1A2 or CYP4B1 or CYP2U1 or CYP3A4 or CYP3A7 or CYP2S1 or CYP4F11 or CYP4Z1 or CYP4F12 or CYP4X1 or CYP4F8 or CYP2B6 or CYP2F1 or CYP2A13 or CYP2A7 or CYP2A6 or CYP3A7-CYP3A51P
   MetaNetX MNXR102259 Closed in the default model.

36. MAR07962, EC 2.4.1.17
   estrone + UDP-glucuronate => estrone-glucuronide + UDP  (endoplasmic reticulum)
   Genes: UGT1A1 or UGT1A8 or UGT1A10
   KEGG R02358; MetaNetX MNXR105096

37. MAR07968, EC 1.1.1.62, 1.1.1.64
   estrone + H+ + NADH => estradiol-17beta + NAD+  (endoplasmic reticulum)
   Genes: HSD17B6 or HSD17B2 or HSD17B1 or HSD17B7 or HSD17B12 or HSD17B11 or HSD17B8
   KEGG R02352; MetaNetX MNXR100722 Closed in the default model.

38. MAR07648, EC 2.4.1.17
   estradiol-17beta + UDP-glucuronate => estradiol-17beta 3-glucuronide + UDP  (endoplasmic reticulum)
   Genes: UGT2B10 or UGT2A3 or UGT2B28 or UGT3A1 or UGT2B4 or UGT1A6 or UGT3A2 or UGT2B7 or UGT2A1 or UGT2B15 or UGT2B17 or UGT2B11 or UGT1A5 or UGT1A9 or UGT1A1 or UGT1A8 or UGT1A10 or UGT1A3 or UGT1A7 or UGT1A4
   KEGG R03091; MetaNetX MNXR105102, MNXR107942

39. ESTRr
   estradiol-17beta + H+ + NADPH + O2 => estriol + H2O + NADP+  (endoplasmic reticulum)

40. MAR07984, EC 2.4.1.17
   estriol + UDP-glucuronate => 16-glucuronide-estriol + UDP  (endoplasmic reticulum)
   Genes: UGT2B28 or UGT2B4 or UGT1A1 or UGT1A8 or UGT1A10
   KEGG R04683; MetaNetX MNXR105104 Closed in the default model.

41. MAR02041, EC 1.1.1.62, 1.1.1.64
   estrone [endoplasmic reticulum] + H+ [cytosol] + NADPH [endoplasmic reticulum] => estradiol-17beta [endoplasmic reticulum] + NADP+ [endoplasmic reticulum]
   Genes: HSD17B6 or HSD17B2 or HSD17B1 or HSD17B7 or HSD17B12 or HSD17B11 or HSD17B8
   Evidence: PMID 19027824
   KEGG R02353 Closed in the default model.

42. Testicular 17-Beta-Hydroxysteroid Dehydrogenase, EC 1.1.1.62
   estrone + H+ + NADPH => estradiol-17beta + NADP+  (endoplasmic reticulum)
   Genes: HSD17B7
   Evidence: PMID 12732193
   MetaNetX MNXR100715

43. MAR07955, EC 1.1.1.239
   4-androstene-3,17-dione + H+ + NADH => NAD+ + testosterone  (endoplasmic reticulum)
   Genes: HSD17B6 or HSD17B2 or HSD17B8
   KEGG R01836; MetaNetX MNXR100716 Closed in the default model.

44. MAR07941
   NADPH + 2 O2 + testosterone => estradiol-17beta + formate + 2 H2O + NADP+  (endoplasmic reticulum)
   Genes: CYP3A43 or CYP2D6 or CYP3A5 or CYP2C18 or CYP2E1 or CYP2J2 or CYP19A1 or CYP1B1 or CYP2C9 or CYP2C8 or CYP1A1 or CYP1A2 or CYP4B1 or CYP2U1 or CYP3A4 or CYP3A7 or CYP2S1 or CYP4F11 or CYP4Z1 or CYP4F12 or CYP4X1 or CYP4F8 or CYP2B6 or CYP2F1 or CYP2A13 or CYP2A7 or CYP2A6 or CYP3A7-CYP3A51P
   MetaNetX MNXR102260 Closed in the default model.

45. MAR07957, EC 1.14.14.1
   H+ + NADPH + O2 + testosterone => 19-hydroxytestosterone + H2O + NADP+  (endoplasmic reticulum)
   Genes: CYP3A43 or CYP2D6 or CYP3A5 or CYP2C18 or CYP2E1 or CYP2J2 or CYP19A1 or CYP1B1 or CYP2C9 or CYP2C8 or CYP1A1 or CYP1A2 or CYP4B1 or CYP2U1 or CYP3A4 or CYP3A7 or CYP2C19 or CYP2S1 or CYP4F11 or CYP4Z1 or CYP4F12 or CYP4X1 or CYP4F8 or CYP2B6 or CYP2F1 or CYP2A13 or CYP2A7 or CYP2A6 or CYP3A7-CYP3A51P
   MetaNetX MNXR102285 Closed in the default model.

46. MAR07958, EC 1.14.14.1
   H+ + NADPH + O2 + testosterone => 6beta-hydroxytestosterone + H2O + NADP+  (endoplasmic reticulum)
   Genes: CYP3A7 or CYP3A7-CYP3A51P
   MetaNetX MNXR102287 Closed in the default model.

47. MAR07959, EC 2.4.1.17
   testosterone + UDP-glucuronate => testosterone glucuronide + UDP  (endoplasmic reticulum)
   Genes: UGT2B28 or UGT2B7 or UGT2B17 or UGT1A1 or UGT1A8 or UGT1A10
   KEGG R02502; MetaNetX MNXR105099 Closed in the default model.

48. MAR07939, EC 5.3.3.1
   17alpha-hydroxypregnenolone + NAD+ => 17alpha-hydroxyprogesterone + H+ + NADH  (endoplasmic reticulum)
   Genes: HSD3B1 or HSD3B2
   KEGG R03327; MetaNetX MNXR100728 Closed in the default model.

49. MAR07928, EC 1.14.99.10
   17alpha-hydroxyprogesterone + H+ + NADPH + O2 => 11-deoxycortisol + H2O + NADP+  (endoplasmic reticulum)
   Genes: CYP21A2
   MetaNetX MNXR102263

50. MAR07938, EC 1.14.99.9
   17alpha-hydroxyprogesterone + H+ + NADPH + 0.5 O2 => 4-androstene-3,17-dione + acetaldehyde + H2O + NADP+  (endoplasmic reticulum)
   Genes: CYP17A1
   MetaNetX MNXR102257 Closed in the default model.

51. MAR07942, EC 1.1.1.146
   cortisone + H+ + NADPH <=> cortisol + NADP+  (endoplasmic reticulum)
   Genes: HSD11B1
   KEGG R02836; MetaNetX MNXR100713

52. MAR07943, EC 1.1.1.-
   cortisone + H+ + NADH <=> cortisol + NAD+  (endoplasmic reticulum)
   Genes: HSD11B2
   Rhea 50211, 50208; KEGG R02834; MetaNetX MNXR100714

53. RE2768R, EC 2.3.1.65
   cortisol + H+ + NADPH => 11beta-hydroxyandrost-4-ene-3,17-dione + acetaldehyde + H2O + NADP+  (endoplasmic reticulum)
   Genes: CYP17A1
   Evidence: PMID 10049998
   MetaNetX MNXR103724

54. MAR07945, EC 3.1.6.2
   estrone 3-sulfate + H2O => estrone + H+ + sulfate  (endoplasmic reticulum)
   Genes: STS
   Rhea 31056, 31055; KEGG R03980; MetaNetX MNXR104606 Closed in the default model.

55. MAR07948, EC 3.1.6.2
   H2O + pregnenolone sulfate => H+ + pregnenolone + sulfate  (endoplasmic reticulum)
   Genes: STS
   KEGG R08942; MetaNetX MNXR104608 Closed in the default model.

56. MAR07931, EC 5.3.3.1
   NAD+ + pregnenolone => H+ + NADH + progesterone  (endoplasmic reticulum)
   Genes: HSD3B1 or HSD3B2
   KEGG R02216; MetaNetX MNXR100726 Closed in the default model.

57. MAR07932, EC 1.14.99.10
   H+ + NADPH + O2 + progesterone => 11-deoxycorticosterone + H2O + NADP+  (endoplasmic reticulum)
   Genes: CYP21A2
   MetaNetX MNXR102262 Closed in the default model.

58. MAR07937, EC 1.14.99.9
   H+ + NADPH + O2 + progesterone => 17alpha-hydroxyprogesterone + H2O + NADP+  (endoplasmic reticulum)
   Genes: CYP17A1
   MetaNetX MNXR102256 Closed in the default model.

59. MAR07950, EC 3.1.6.2
   cholesterol-sulfate + H2O => cholesterol + H+ + sulfate  (endoplasmic reticulum)
   Genes: STS
   KEGG R08941; MetaNetX MNXR104607 Closed in the default model.

60. MAR07952, EC 3.1.6.2
   dehydroepiandrosterone sulfate + H2O => dehydroepiandrosterone + H+ + sulfate  (endoplasmic reticulum)
   Genes: STS
   KEGG R03404; MetaNetX MNXR104605 Closed in the default model.

61. MAR07965, EC 2.4.1.17
   androsterone + UDP-glucuronate => androsterone-glucuronide + UDP  (endoplasmic reticulum)
   Genes: UGT2B28 or UGT2B7 or UGT2B17 or UGT1A1 or UGT1A8 or UGT1A10
   KEGG R02478; MetaNetX MNXR105098

62. MAR07970, EC 1.1.1.270
   androsterone + H+ + NADPH + 1.5 O2 => 16alpha-hydroxydehydroepiandrosterone + 2 H2O + NADP+  (endoplasmic reticulum)
   Genes: HSD17B7
   MetaNetX MNXR100723

63. MAR07971, EC 5.3.3.1
   16alpha-hydroxydehydroepiandrosterone + H+ + NADH => 5alpha-androstane-3,17-dione + H2O + NAD+  (endoplasmic reticulum)
   Genes: HSD3B1 or HSD3B2
   MetaNetX MNXR100729 Closed in the default model.

64. MAR07972, EC 5.3.3.1
   16alpha-hydroxydehydroepiandrosterone + H+ + NADPH => 5alpha-androstane-3,17-dione + H2O + NADP+  (endoplasmic reticulum)
   Genes: HSD3B1 or HSD3B2
   MetaNetX MNXR100730 Closed in the default model.

65. MAR07973, EC 5.3.3.1
   17alpha-hydroxypregnenolone + NAD+ => 17alpha-hydroxyprogesterone + H+ + NADH  (cytosol)
   Genes: HSD3B1 or HSD3B2
   KEGG R03327; MetaNetX MNXR100728 Closed in the default model.

66. MAR01989, EC 1.14.15.4
   17alpha-hydroxyprogesterone + H+ + NADPH + O2 => 21-deoxycortisol + H2O + NADP+  (cytosol)
   Genes: CYP11B1 or CYP11B2
   KEGG R03329; MetaNetX MNXR108097 Closed in the default model.

67. MAR07974, EC 2.8.2.14
   5-alpha-dihydrotestosterone + PAPS => 5alpha-dihydrotestosterone-sulfate + H+ + PAP  (cytosol)
   Genes: SULT2A1
   MetaNetX MNXR95058 Closed in the default model.

68. MAR07978, EC 2.8.2.14
   PAPS + testosterone => H+ + PAP + testosterone sulfate  (cytosol)
   Genes: SULT2A1
   MetaNetX MNXR104957 Closed in the default model.

69. MAR07980, EC 2.4.1.17
   etiocholanolone + UDP-glucuronate => etiocholan-3alpha-ol-17-one 3-glucuronide + UDP  (endoplasmic reticulum)
   Genes: UGT1A1 or UGT1A8 or UGT1A10
   KEGG R04352; MetaNetX MNXR105103

70. MAR07987, EC 2.4.1.17
   5-alpha-dihydrotestosterone + UDP-glucuronate => 5alpha-dihydrotestosterone-glucuronide + UDP  (endoplasmic reticulum)
   Genes: UGT2B28 or UGT2B4 or UGT1A1 or UGT1A8 or UGT1A10
   MetaNetX MNXR105105 Closed in the default model.

71. UDP-Glucuronosyltransferase 1-10 Precursor, Microsomal, EC 2.4.1.17
   bilirubin + UDP-glucuronate <=> bilirubin-monoglucuronoside + UDP  (endoplasmic reticulum)
   Genes: UGT1A8
   Evidence: PMID 7945246
   MetaNetX MNXR96258

72. Hydroxylation of Androst-4-Ene-3, 17-Dione, EC 1.14.14.1
   4-androstene-3,17-dione + H+ + NADPH + O2 => H2O + NADP+ + 19-Hydroxyandrost-4-Ene-3,17-Dione  (cytosol)
   Genes: CYP2D6
   Evidence: PMID 21962087

73. ESTR2r, EC 6.2.1.2
   16alpha-hydroxyestrone + H+ + NADH => estriol + NAD+  (endoplasmic reticulum) Closed in the default model.

Genes: ACAA1, EHHADH, HSD17B4, HSD17B10, HADHA, HADH, STS, STARD7, STARD8, STARD13, STAR, STARD9, STARD4, STARD5, STARD6, STARD10, COQ6, CYP2E1, CYP4V2, CYP11A1, CYP21A2, HSD3B1, HSD3B2, CYP11B1, CYP11B2, CYP17A1, SRD5A3, SRD5A1, SRD5A2, AKR1C2, AKR1C1, AKR1C3, AKR1C4, UGT2B10, UGT2A3, UGT2B28, UGT3A1, UGT2B4, UGT1A6, UGT3A2, UGT2B7, UGT2A1, UGT2B15, UGT2B17, UGT2B11, UGT1A5, UGT1A9, UGT1A1, UGT1A8, UGT1A10, UGT1A3, UGT1A7, UGT1A4, TPO, CYP3A43, CYP2D6, CYP3A5, CYP2C18, CYP2J2, CYP19A1, CYP1B1, CYP2C9, CYP2C8, CYP1A1, CYP1A2, CYP4B1, CYP2U1, CYP3A4, CYP3A7, CYP2S1, CYP4F11, CYP4Z1, CYP4F12, CYP4X1, CYP4F8, CYP2B6, CYP2F1, CYP2A13, CYP2A7, CYP2A6, CYP3A7-CYP3A51P, HSD11B1, HSD11B2, HSD17B6, HSD17B2, HSD17B8, CYP2C19, HSD17B1, HSD17B7, HSD17B12, HSD17B11, SULT2A1